Purine and Pyrimidine Biosynthesis in an organism or community that the file does not name
Subsystem of MegaModel for ASV10593 from 2 GCFs (ModelSEED/ProjectNotebooks), a genome-scale metabolic model of an organism or community that the file does not name. It holds 19 reactions and 25 genes.
The model file names no subsystems; reactions are grouped by the subsystem or pathway that their identifiers have in BiGG, VMH, KEGG or MetaCyc, so a group may be only a fragment of its pathway.

- L-aspartate + Carbamoyl phosphate → N-Carbamoyl-L-aspartate + proton + hydrogenphosphate in the cytosol. aspartate carbamoyltransferase (EC 2.1.3.2), encoded by 1175629.3.1089_5.peg. Rhea 20016; KEGG R01397; MetaNetX MNXR96080.
- (S)-dihydroorotate + Water ⇌ N-Carbamoyl-L-aspartate + proton in the cytosol. Dihydroorotase (EC 3.5.2.3), encoded by 1175629.3.1088_6.peg. Rhea 24299; KEGG R01993; MetaNetX MNXR97428.
- ATP + L-glutamine + Water + UTP → ADP + CTP + L-glutamate + 2 proton + hydrogenphosphate in the cytosol. CTP Synthase (Glutamine) (EC 6.3.4.2), encoded by 1175629.3.1540_19.peg. Rhea 26429; KEGG R00573; MetaNetX MNXR96945.
- L-glutamine + Water + 5-Phospho-alpha-D-ribose 1-diphosphate → 5-Phospho-beta-D-ribosylamine + L-glutamate + Diphosphate in the cytosol. Glutamine Phosphoribosyldiphosphate Amidotransferase (EC 2.4.2.14), encoded by 1175629.3.529.peg. Rhea 14908; KEGG R01072; MetaNetX MNXR100287.
- Orotidine 5-phosphate + proton → Carbon dioxide + UMP in the cytosol. Orotidine-5-Phosphate Decarboxylase (EC 4.1.1.23), encoded by 1175629.3.1539_14.peg. Rhea 11599; KEGG R00965; MetaNetX MNXR102190.
- 5-amino-1-(5-phospho-D-ribosyl)imidazole-4-carboxylate + L-aspartate + ATP → (S)-2-[5-Amino-1-(5-phospho-D-ribosyl)imidazole-4-carboxamido]succinate + ADP + proton + hydrogenphosphate in the cytosol. phosphoribosylaminoimidazolesuccinocarboxamide synthase (EC 6.3.2.6), encoded by 1175629.3.526_10.peg. MetaNetX MNXR103158.
- (S)-2-[5-Amino-1-(5-phospho-D-ribosyl)imidazole-4-carboxamido]succinate ⇌ 5-Amino-1-(5-Phospho-D-ribosyl)imidazole-4-carboxamide + Fumarate in the cytosol. adenylosuccinate lyase (EC 4.3.2.2), encoded by Y15_RS0100575 or WP_016896451.1 or Y15_RS0100575 or WP_016896451.1. MetaNetX MNXR95494.
- 10-Formyltetrahydrofolate + 5-Amino-1-(5-Phospho-D-ribosyl)imidazole-4-carboxamide ⇌ 5-Formamido-1-(5-phospho-D-ribosyl)imidazole-4-carboxamide + 5,6,7,8-Tetrahydrofolate in the cytosol. Phosphoribosylaminoimidazolecarboxamide Formyltransferase (EC 2.1.2.3), encoded by 1175629.3.532_12.peg. Rhea 22195; KEGG R04560; MetaNetX MNXR95639.
- Water + IMP ⇌ 5-Formamido-1-(5-phospho-D-ribosyl)imidazole-4-carboxamide in the cytosol. IMP Cyclohydrolase (EC 2.1.2.3, 3.5.4.10), encoded by 1175629.3.532_12.peg. Rhea 18448; KEGG R01127; MetaNetX MNXR100783.
- N6-(1,2-Dicarboxyethyl)-AMP ⇌ Fumarate + AMP in the cytosol. adenylsuccinate lyase (EC 4.3.2.2), encoded by Y15_RS0100575 or WP_016896451.1 or WP_016896451.1 or Y15_RS0100575. Rhea 16856; KEGG R01083; MetaNetX MNXR95493.
- (S)-dihydroorotate + Fumarate → Orotate + Succinate in the cytosol. Fumarate dependent DHORD (EC 1.3.98.1), encoded by 1175629.3.1087_9.peg.
- ATP + N2-Formyl-N1-(5-phospho-D-ribosyl)glycinamide + L-glutamine + Water → ADP + 2-(Formamido)-N1-(5-phospho-D-ribosyl)acetamidine + L-glutamate + proton + hydrogenphosphate in the cytosol. Phosphoribosylformylglycinamidine Synthase (EC 6.3.5.3), encoded by 1175629.3.527_5_6.peg or 1175629.3.527_5_6.peg. MetaNetX MNXR103165.
- 2-(Formamido)-N1-(5-phospho-D-ribosyl)acetamidine + ATP → ADP + 5-amino-1-(5-phospho-D-ribosyl)imidazole + 2 proton + hydrogenphosphate in the cytosol. phosphoribosylaminoimidazole synthase (EC 6.3.3.1), encoded by 1175629.3.530_8.peg. MetaNetX MNXR103157.
- alpha-D-Ribose 5-phosphate + uracil ⇌ Pseudouridine 5-phosphate + Water in the cytosol. yUMP synthetase (EC 4.2.1.70), encoded by (Y15_RS0103885 and Y15_RS0101295) or ((WP_016897599.1 or Y15_RS0106805) and unknown genes and (Y15_RS0105310 or Y15_RS0102995) and Y15_RS0106115). MetaNetX MNXR70083.
- L-aspartate + IMP + GTP → N6-(1,2-Dicarboxyethyl)-AMP + GDP + 2 proton + hydrogenphosphate in the cytosol. Adenylosuccinate Synthase (EC 6.3.4.4), encoded by 1175629.3.900.peg. Rhea 15756; KEGG R01135; MetaNetX MNXR95495.
- dATP + GMP ⇌ dADP + GDP in the cytosol. guanylate kinase (GMPdATP) (EC 2.7.4.8), encoded by Y15_RS0102155 or WP_016896747.1. MetaNetX MNXR69139.
- GMP + 2 proton + Nicotinamide adenine dinucleotide phosphate - reduced → IMP + Nicotinamide adenine dinucleotide phosphate + Ammonium in the cytosol. GMP Reductase (EC 1.7.1.7), encoded by 1175629.3.83.peg. Rhea 17188; KEGG R01134; MetaNetX MNXR100382.
- Water + IMP + Nicotinamide adenine dinucleotide → proton + Nicotinamide adenine dinucleotide - reduced + Xanthosine 5-phosphate in the cytosol. IMP Dehydrogenase (EC 1.1.1.205), encoded by 1175629.3.621_19.peg. Rhea 11711; KEGG R01130; MetaNetX MNXR100830.
- Xanthosine 5-phosphate + ATP + L-glutamine + Water → AMP + L-glutamate + GMP + 2 proton + Diphosphate in the cytosol. GMP Synthase (EC 6.3.5.2), encoded by 1175629.3.855_17.peg. Rhea 11683; KEGG R01231; MetaNetX MNXR100384.